Biosynthesis of unsaturated fatty acids - Xanthomonas sp. SI
KEGG pathway xai01040
Organism: Xanthomonas sp. SI (Prokaryotes > Bacteria > other Gammaproteobacteria > Xanthomonas)
Genes are placed on KEGG's reference pathway by orthology. The organism may not use every step.
Only part of this genome's gene assignments is listed here.
Class: Metabolism > Lipid metabolism

## Reactions
Palmitoyl-CoA => Hexadecanoic acid. Palmitoyl-CoA + H2O <=> CoA + Hexadecanoic acid (R01274, EC 3.1.2.2, 3.1.2.20, 3.1.2.-). Catalysed by acyl-CoA thioesterase I: HEP75_03396; acyl-CoA thioesterase II: HEP75_02983.
Stearoyl-CoA => Oleoyl-CoA. Stearoyl-CoA + 2 Ferrocytochrome b5 + Oxygen + 2 H+ <=> Oleoyl-CoA + 2 Ferricytochrome b5 + 2 H2O (R02222, EC 1.14.19.1). Catalysed by stearoyl-CoA desaturase (Delta-9 desaturase): HEP75_02800, HEP75_04343.
Links Stearoyl-CoA and Oleoyl-CoA. Stearoyl-CoA + NADPH + H+ + Oxygen <=> Oleoyl-CoA + NADP+ + 2 H2O (R12048, EC 1.14.19.-). Catalysed by stearoyl-CoA 9-desaturase NADPH oxidoreductase: HEP75_00678.
Palmitoyl-CoA => Palmitoleoyl-CoA. Palmitoyl-CoA + 2 Ferrocytochrome b5 + Oxygen + 2 H+ <=> Palmitoleoyl-CoA + 2 Ferricytochrome b5 + 2 H2O (R12173, EC 1.14.19.1). Catalysed by stearoyl-CoA desaturase (Delta-9 desaturase): HEP75_02800, HEP75_04343.
